output_orthofinder_from_HS (PaulineGHG/aucomana): coenzyme A biosynthesis II (eukaryotic)
Organism: an organism or community that the file does not name
3 reactions and 3 genes.

1. phosphopantothenoylcysteine decarboxylase/phosphopantothenate--cysteine ligase
   H+ + (R)-4'-phosphopantothenoyl-L-cysteine → 4'-phosphopantetheine + CO2  (cytosol)
   Genes: EC042_3945

2. pantetheine-phosphate adenylyltransferase
   H+ + 4'-phosphopantetheine + ATP → 3'-dephospho-CoA + diphosphate  (cytosol)
   Genes: EC042_3941

3. dephospho-CoA kinase
   3'-dephospho-CoA + ATP → H+ + CoA + ADP  (cytosol)
   Genes: EC042_0102